KBase model GCF_000007525.1: Starch and sucrose metabolism
Organism: Bifidobacterium longum NCC2705
10 reactions and 13 genes.
The model file names no subsystems; reactions are grouped by the subsystem or pathway that their identifiers have in BiGG, VMH, KEGG or MetaCyc, so a group may be only a fragment of its pathway.

1. cellobiose glucohydrolase (rxn00020_c0), EC 3.2.1.21
   H2O + CELB -> 2 beta-D-Glucose  (cytosol)
   Genes: (BL1763 and BL1764) or BL1757
   KEGG R06092

2. Maltodextrin glucosidase (maltotriose) (rxn05746_c0), EC 2.4.1.8, 3.2.1.20
   H2O + Amylotriose <-> D-Glucose + Maltose  (cytosol)
   Genes: BL1526

3. Amylomaltase (maltotetraose) (rxn08127_c0), EC 2.4.1.25, 2.4.1.8, 3.2.1.20
   Maltose + Maltotetraose <-> D-Glucose + Maltopentaose  (cytosol)
   Genes: BL0527 and BL1570

4. Amylomaltase (maltopentaose) (rxn08128_c0), EC 2.4.1.25, 2.4.1.8, 3.2.1.20
   Maltose + Maltopentaose <-> D-Glucose + Maltohexaose  (cytosol)
   Genes: BL1570 and BL0527

5. Amylomaltase (maltotriose) (rxn08126_c0), EC 2.4.1.25, 2.4.1.8, 3.2.1.20
   Maltose + Amylotriose <-> D-Glucose + Maltotetraose  (cytosol)
   Genes: BL0527 and BL1570

6. maltose glucohydrolase (rxn00022_c0), EC 3.2.1.20
   H2O + Maltose -> 2 D-Glucose  (cytosol)
   Genes: BL1526 or BL0529 or (BL0523 and BL0542 and BL1334)
   KEGG R06084

7. Sucrose 6-phosphate fructohydrolase (rxn02760_c0), EC 3.2.1.26
   H2O + 6-Phosphosucrose <-> D-glucose-6-phosphate + D-Fructose  (cytosol)
   Genes: BL0105
   KEGG R03921

8. sucrose:phosphate alpha-D-glucosyltransferase (rxn00577_c0), EC 2.4.1.7
   Phosphate + Sucrose <-> D-Fructose + Glucose-1-phosphate  (cytosol)
   Genes: BL0536
   KEGG R06034

9. ATP:alpha-D-glucose-1-phosphate adenylyltransferase (rxn00695_c0), EC 2.7.7.27
   ATP + Glucose-1-phosphate <-> PPi + ADPglucose  (cytosol)
   Genes: BL0866
   KEGG R00948

10. cellobiose glucohydrolase (rxn00222_c0), EC 3.2.1.21, 3.2.1.74
   H2O + CELB -> 2 D-Glucose  (cytosol)
   Genes: BL1763 and BL1764
   KEGG R06104

Genes: BL1526, BL0529, BL0523, BL0542, BL1334, BL0527, BL1570, BL0866, BL1763, BL1764, BL1757, BL0105, BL0536